Valine, leucine and isoleucine biosynthesis - Pseudarthrobacter sp. So.54
KEGG pathway psso00290
Organism: Pseudarthrobacter sp. So.54 (Prokaryotes > Bacteria > Actinomycetota > Pseudarthrobacter)
Derived from the reference map by orthology, which does not show that the pathway is active here.
Only part of this genome's gene assignments is listed here.
Class: Metabolism > Amino acid metabolism

Valine/isoleucine biosynthesis, pyruvate => valine / 2-oxobutanoate => isoleucine (module M00019, partly present):
Step 1: Pyruvate => (S)-2-Acetolactate. Reaction R00226.
Step 2: (S)-2-Acetolactate <=> 3-Hydroxy-3-methyl-2-oxobutanoic acid (R05071, EC 1.1.1.86). Catalysed by ketol-acid reductoisomerase: ilvC (ACOM2C_05755).
Step 3: 3-Hydroxy-3-methyl-2-oxobutanoic acid <=> (R)-2,3-Dihydroxy-3-methylbutanoate. (R)-2,3-Dihydroxy-3-methylbutanoate + NADP+ <=> 3-Hydroxy-3-methyl-2-oxobutanoic acid + NADPH + H+ (R04440, EC 1.1.1.86). Catalysed by ketol-acid reductoisomerase: ilvC.
- Alternative to steps 2-3: (S)-2-Acetolactate => (R)-2,3-Dihydroxy-3-methylbutanoate. (R)-2,3-Dihydroxy-3-methylbutanoate + NADP+ <=> (S)-2-Acetolactate + NADPH + H+ (R04439, EC 1.1.1.86). Catalysed by ketol-acid reductoisomerase: ilvC.
Step 4: (R)-2,3-Dihydroxy-3-methylbutanoate => 3-Methyl-2-oxobutanoic acid. (R)-2,3-Dihydroxy-3-methylbutanoate <=> 3-Methyl-2-oxobutanoic acid + H2O (R04441, EC 4.2.1.9). Catalysed by dihydroxy-acid dehydratase: ilvD (ACOM2C_05770).
Step 5: 3-Methyl-2-oxobutanoic acid => L-Valine. Reaction R01214.
Step 6: New starting compound: 2-Oxobutanoate => (S)-2-Aceto-2-hydroxybutanoate. Reaction R08648.
Step 7: (S)-2-Aceto-2-hydroxybutanoate <=> (R)-3-Hydroxy-3-methyl-2-oxopentanoate (R05069, EC 1.1.1.86). Catalysed by ketol-acid reductoisomerase: ilvC.
Step 8: (R)-3-Hydroxy-3-methyl-2-oxopentanoate <=> (R)-2,3-Dihydroxy-3-methylpentanoate. (R)-2,3-Dihydroxy-3-methylpentanoate + NADP+ <=> (R)-3-Hydroxy-3-methyl-2-oxopentanoate + NADPH + H+ (R05068, EC 1.1.1.86). Catalysed by ketol-acid reductoisomerase: ilvC.
Step 9: (R)-2,3-Dihydroxy-3-methylpentanoate => (S)-3-Methyl-2-oxopentanoic acid. (R)-2,3-Dihydroxy-3-methylpentanoate <=> (S)-3-Methyl-2-oxopentanoic acid + H2O (R05070, EC 4.2.1.9). Catalysed by dihydroxy-acid dehydratase: ilvD.
Step 10: (S)-3-Methyl-2-oxopentanoic acid => L-Isoleucine. Reaction R02199.

Leucine biosynthesis, 2-oxoisovalerate => 2-oxoisocaproate (module M00432, partly present):
Step 1: 3-Methyl-2-oxobutanoic acid + Acetyl-CoA => alpha-Isopropylmalate. alpha-Isopropylmalate + CoA <=> Acetyl-CoA + 3-Methyl-2-oxobutanoic acid + H2O (R01213, EC 2.3.3.13). Catalysed by 2-isopropylmalate synthase: leuA (ACOM2C_03880).
Step 2: alpha-Isopropylmalate <=> (2R,3S)-3-Isopropylmalate. alpha-Isopropylmalate <=> 2-Isopropylmaleate + H2O (R03968, EC 4.2.1.33). Catalysed by 3-isopropylmalate/(R)-2-methylmalate dehydratase large subunit: leuC (ACOM2C_05655); 3-isopropylmalate/(R)-2-methylmalate dehydratase small subunit: leuD (ACOM2C_05650). Then: (2R,3S)-3-Isopropylmalate <=> 2-Isopropylmaleate + H2O (R04001, EC 4.2.1.33). Catalysed by 3-isopropylmalate/(R)-2-methylmalate dehydratase large subunit: leuC; 3-isopropylmalate/(R)-2-methylmalate dehydratase small subunit: leuD.
Step 3: (2R,3S)-3-Isopropylmalate => 4-Methyl-2-oxopentanoate. Reaction R04426 then R01652.

Further reactions:
- (R)-2-Methylmalate => 2-Methylmaleate. (R)-2-Methylmalate <=> 2-Methylmaleate + H2O (R03896, EC 4.2.1.35). Catalysed by 3-isopropylmalate/(R)-2-methylmalate dehydratase large subunit: leuC; 3-isopropylmalate/(R)-2-methylmalate dehydratase small subunit: leuD.
- 2-Methylmaleate => D-erythro-3-Methylmalate. 2-Methylmaleate + H2O <=> D-erythro-3-Methylmalate (R03898, EC 4.2.1.35). Catalysed by 3-isopropylmalate/(R)-2-methylmalate dehydratase large subunit: leuC; 3-isopropylmalate/(R)-2-methylmalate dehydratase small subunit: leuD.
